Tyrosine metabolism in Clostridium colicanis DSM 13634
Subsystem of AGORA2 Clostridium colicanis DSM 13634, a genome-scale metabolic model of Clostridium colicanis DSM 13634, version 2.01. It holds 3 reactions and 7 genes.

- Nicotinamide adenine dinucleotide + Prephenate => 3-(4-hydroxyphenyl)pyruvate + Carbon dioxide + Nicotinamide adenine dinucleotide - reduced in the cytosol. prephenate dehydrogenase (EC 1.3.1.12), encoded by CLCOL_RS03765.
- 2-Oxoglutarate + L-tyrosine <=> 3-(4-hydroxyphenyl)pyruvate + L-glutamate in the cytosol. Tyrosine Transaminase (EC 2.6.1.1, 2.6.1.5, 2.6.1.57, 2.6.1.9), encoded by (CLCOL_RS09935 or CLCOL_RS02865 or CLCOL_RS05840 or CLCOL_RS02470 or CLCOL_RS08570) or CLCOL_RS09935 or (unknown gene and CLCOL_RS07325).
- Nicotinamide adenine dinucleotide phosphate + Prephenate => 3-(4-hydroxyphenyl)pyruvate + Carbon dioxide + Nicotinamide adenine dinucleotide phosphate - reduced in the cytosol. PrephenateNADP+ oxidoreductase(decarboxylating) (EC 1.3.1.13), encoded by CLCOL_RS03765.